One subsystem of EMBL GEMs Bacillus mycoides ATCC 6462, a genome-scale metabolic model of Bacillus mycoides ATCC 6462: 23 reactions and 21 genes.
The model file names no subsystems; reactions are grouped by the subsystem or pathway that their identifiers have in BiGG, VMH, KEGG or MetaCyc, so a group may be only a fragment of its pathway.

1. Acetylornithine deacetylase, EC 3.5.1.14, 3.5.1.16
   N2-Acetyl-L-ornithine + H2O → Acetate + L Ornithine  (cytosol)
   Genes: WP_002169222.1

2. N6 acetyl LL 2 6 diaminoheptanedioate amidohydrolase
   H2O + N6 Acetyl LL 2 6 diaminopimelate ⇌ LL-2,6-Diaminoheptanedioate + Acetate  (cytosol)
   Genes: EXW63_RS21550

3. Ornithine carbamoyltransferase, EC 2.1.3.3
   Carbamoyl phosphate + L Ornithine ⇌ L-Citrulline + H+ + Phosphate  (cytosol)
   Genes: WP_002014968.1

4. Ornithine transaminase, EC 2.6.1.13
   2-Oxoglutarate + L Ornithine → L-Glutamate + L-Glutamate 5-semialdehyde  (cytosol)
   Genes: rocD

5. Acetyl L L diaminopimelate aminotransferase
   L-Glutamate + N Acetyl L 2 amino 6 oxopimelate → 2-Oxoglutarate + N6 Acetyl LL 2 6 diaminopimelate  (cytosol)
   Genes: WP_002128899.1

6. Histidinol phosphate transaminase, EC 2.6.1.9
   L-Glutamate + 3-(Imidazol-4-yl)-2-oxopropyl phosphate → 2-Oxoglutarate + H+ + L-Histidinol phosphate  (cytosol)
   Genes: WP_002126434.1

7. Ornithine transacetylase, EC 2.3.1.35
   N2-Acetyl-L-ornithine + L-Glutamate ⇌ N-Acetyl-L-glutamate + L Ornithine  (cytosol)
   Genes: WP_003191292.1

8. Tetrahydrodipicolinate acetyltransferase, EC 2.3.1.-, 2.3.1.89
   Acetyl-CoA + H2O + 2,3,4,5-Tetrahydrodipicolinate → CoA + N Acetyl L 2 amino 6 oxopimelate  (cytosol)
   Genes: WP_002128886.1

9. Arginase, EC 3.5.3.1
   L-Arginine + H2O → Urea + L Ornithine  (cytosol)
   Genes: WP_002029355.1

10. Dihydroxy acid dehydratase  2 3 dihydroxy 3 methylpentanoate
   (R)-2,3-Dihydroxy-3-methylpentanoate → H2O + R 2 Oxo 3 methylpentanoate  (cytosol)
   Genes: ilvD

11. Isoleucine dehydrogenase, EC 1.4.1.20, 1.4.1.9
   H2O + L-Isoleucine + NAD+ ⇌ H+ + NADH + Ammonium + R 2 Oxo 3 methylpentanoate  (cytosol)
   Genes: EXW63_RS20575

12. 2 3 diketo 5 methylthiopentyl 1 phosphate enolase, EC 3.1.3.77, 5.3.2.5
   2,3-diketo-5-methylthio-1-phosphopentane ⇌ H+ + 2 hydroxy 3 keto 5 methylthiopentenyl 1 phosphate  (cytosol)
   Genes: WP_002167727.1

13. 2 hydroxy 3 keto 5 methylthiopentenyl 1 phosphate phophatase
   H2O + 2 hydroxy 3 keto 5 methylthiopentenyl 1 phosphate → H+ + Phosphate + 1 2 dihydroxy 3 keto 5 methylthiopentene  (cytosol)
   Genes: WP_002128925.1

14. 3 hydroxyisobutyrate dehydrogenase
   NAD+ + 3-Hydroxy-2-methylpropanoate → H+ + NADH + 2R 2 Methyl 3 oxopropanoate  (cytosol)

15. Imidazolonepropionase, EC 3.5.2, 3.5.2.7
   H2O + 4-Imidazolone-5-propanoate → N-Formimidoyl-L-glutamate  (cytosol)
   Genes: WP_002128543.1

16. Formimidoylglutamase, EC 3.5.3.8
   H2O + N-Formimidoyl-L-glutamate → L-Glutamate + Formamide  (cytosol)
   Genes: WP_002185143.1

17. Methylmalonate semialdehyde dehydrogenase  acylating
   CoA + NAD+ + S Methylmalonate semialdehyde → CO2 + NADH + Propanoyl-CoA  (cytosol)
   Genes: WP_002168445.1

18. Phosphoribosyl AMP cyclohydrolase, EC 3.5.4.19
   H+ + H2O + 1-(5-Phosphoribosyl)-AMP → 1-(5-Phosphoribosyl)-5-[(5-phosphoribosylamino)methylideneamino]imidazole-4-carboxamide  (cytosol)
   Genes: hisI

19. O succinylhomoserine lyase  methanethiol, EC 4.2.99.9
   O-Succinyl-L-homoserine + Methanethiol → H+ + L-Methionine + Succinate  (cytosol)
   Genes: WP_002067146.1

20. L methionine S oxide reductase  H2O2
   Hydrogen peroxide + L-Methionine → H2O + L Methionine S oxide  (cytosol)
   Genes: WP_002126778.1

21. L methionine S oxide reductase  trdrd, EC 1.8.4.13, 1.8.4.14
   Reduced thioredoxin + L Methionine S oxide → H2O + L-Methionine + Oxidized thioredoxin  (cytosol)
   Genes: WP_002126778.1

22. Tryptophanase  L cysteine, EC 4.4.1.1, 4.4.1.28, 4.4.1.8
   L-Cysteine + H2O → H+ + Hydrogen sulfide + Ammonium + Pyruvate  (cytosol)
   Genes: WP_003191541.1

23. 2 keto 4 methylthiobutyrate transamination
   L-Aspartate + 2-keto-4-methylthiobutyrate → L-Methionine + Oxaloacetate  (cytosol)
   Genes: WP_002128923.1

Subsystem: Amino acids and related molecules